One subsystem of 1249655.3 (emmamglass/PATHGENN), a genome-scale metabolic model of Ehrlichia chaffeensis str. Saint Vincent: 3 reactions and 1 gene.
The model file names no subsystems; reactions are grouped by the subsystem or pathway that their identifiers have in BiGG, VMH, KEGG or MetaCyc, so a group may be only a fragment of its pathway.
The model names genes by KEGG entries, such as myt:MYE_00095. These are probably homologs, not this organism's own genes.

reaction | equation | compartment | EC | gene rule | PMID
3,4-Dihydroxyphenylglycolaldehyde Reductase | 3,4-Dihydroxymandelaldehyde + NADH + H+ ⇌ 3,4-Dihydroxyphenylethyleneglycol + NAD | cytosol | 1.1.1.1 | myt:MYE_00095 | -
1,2-Benzenediol:oxygen oxidoreductase | 2 L-Tyrosine + O2 → 2 L-Dopa | cytosol | 1.10.3.1 | - | -
3,4-Dihydroxy-L-Phenylalanine:Oxygen Oxidoreductase | 2 L-Dopa + O2 → 2 Dopaquinone + 2 H2O | cytosol | 1.10.3.1 | - | -

Subsystem: Tyrosine metabolism